Cardiolipin Biosynthesis CL(18:1(9Z)/16:1(9Z)/18:1(9Z)/22:6(4Z,7Z,10Z,13Z,16Z,19Z)) (SMP0094400, PW095421)

Organism: Rattus norvegicus
Category: Metabolic

Steps:
1. NADH + Dihydroxyacetone phosphate + Hydrogen Ion => NAD + Glycerol 3-phosphate; catalyst: Glycerol-3-phosphate dehydrogenase [NAD(+)], cytoplasmic (Gpd1l)
2. Oleoyl-CoA + Glycerol 3-phosphate => Coenzyme A + LPA(18:1(9Z)/0:0); catalyst: Glycerol-3-phosphate acyltransferase 2, mitochondrial (Gpat2)
3. LPA(18:1(9Z)/0:0) + Palmitoleyl-CoA => Coenzyme A + PA(18:1(9Z)/16:1(9Z)); catalyst: 1-acylglycerol-3-phosphate O-acyltransferase 1
4. Transport: PA(18:1(9Z)/16:1(9Z)) [Mitochondrial Outer Membrane] => PA(18:1(9Z)/16:1(9Z)) [Mitochondrial Inner Membrane]
5. PA(18:1(9Z)/16:1(9Z)) + Cytidine triphosphate => CDP-DG(18:1(9Z)/16:1(9Z)) + Pyrophosphate; catalyst: Phosphatidate cytidylyltransferase (Cds2); EC 2.7.7.41
6. CDP-DG(18:1(9Z)/16:1(9Z)) + Glycerol 3-phosphate => Cytidine monophosphate + PGP(18:1(9Z)/16:1(9Z)); catalyst: CDP-diacylglycerol--glycerol-3-phosphate 3-phosphatidyltransferase (Pgs1); EC 2.7.8.5
7. PGP(18:1(9Z)/16:1(9Z)) + Water => PG(18:1(9Z)/16:1(9Z)) + Phosphate; catalyst: Phosphatidylglycerophosphatase and protein-tyrosine phosphatase 1 (Ptpmt1)
8. CDP-DG(18:1(9Z)/22:6(4Z,7Z,10Z,13Z,16Z,19Z)) + PG(18:1(9Z)/16:1(9Z)) => Cytidine monophosphate + CL(18:1(9Z)/16:1(9Z)/18:1(9Z)/22:6(4Z,7Z,10Z,13Z,16Z,19Z)); catalyst: Cardiolipin synthase (CMP-forming) (Crls1)

Linked pathways:
Glycolysis via Dihydroxyacetone phosphate

Proteins:
Phosphatidate cytidylyltransferase (Cds2, G3V8W2); Phosphatidylglycerophosphatase and protein-tyrosine phosphatase 1 (Ptpmt1, G3V7B6); CDP-diacylglycerol--glycerol-3-phosphate 3-phosphatidyltransferase (Pgs1, D4A5W8); Cardiolipin synthase (CMP-forming) (Crls1, Q5U2V5); Glycerol-3-phosphate dehydrogenase [NAD(+)] (Gpd1l, D3ZAP9); Glycerol-3-phosphate acyltransferase 2, mitochondrial (Gpat2, D3ZI76); 1-acylglycerol-3-phosphate O-acyltransferase 1

Metabolites:
CDP-DG(18:1(9Z)/16:1(9Z)); CDP-DG(18:1(9Z)/22:6(4Z,7Z,10Z,13Z,16Z,19Z)); CL(18:1(9Z)/16:1(9Z)/18:1(9Z)/22:6(4Z,7Z,10Z,13Z,16Z,19Z)); Coenzyme A; Cytidine monophosphate; Cytidine triphosphate; Dihydroxyacetone phosphate; Glycerol 3-phosphate; Hydrogen Ion; LPA(18:1(9Z)/0:0); NAD; NADH; Oleoyl-CoA; PA(18:1(9Z)/16:1(9Z)); PG(18:1(9Z)/16:1(9Z)); PGP(18:1(9Z)/16:1(9Z)); Palmitoleyl-CoA; Phosphate; Pyrophosphate; Water

Description:
Cardiolipin (CL) is an important component of the inner mitochondrial membrane where it constitutes about 20% of the total lipid composition. It is essential for the optimal function of numerous enzymes that are involved in mitochondrial energy metabolism (Wikipedia). Cardiolipin biosynthesis occurs mainly in the mitochondria, but there also exists an alternative synthesis route for CDP-diacylglycerol that takes place in the endoplasmic reticulum. This second route may supplement this pathway. All membrane-localized enzymes are coloured dark green in the image. First, dihydroxyacetone phosphate (or glycerone phosphate) from glycolysis is used by the cytosolic enzyme glycerol-3-phosphate dehydrogenase [NAD(+)] to synthesize sn-glycerol 3-phosphate. Second, the mitochondrial outer membrane enzyme glycerol-3-phosphate acyltransferase esterifies an acyl-group to the sn-1 position of sn-glycerol 3-phosphate to form 1-acyl-sn-glycerol 3-phosphate (lysophosphatidic acid or LPA). Third, the enzyme 1-acyl-sn-glycerol-3-phosphate acyltransferase converts LPA into phosphatidic acid (PA or 1,2-diacyl-sn-glycerol 3-phosphate) by esterifying an acyl-group to the sn-2 position of the glycerol backbone. PA is then transferred to the inner mitochondrial membrane to continue cardiolipin synthesis. Fourth, magnesium-dependent phosphatidate cytidylyltransferase catalyzes the conversion of PA into CDP-diacylglycerol. Fifth, CDP-diacylglycerol--glycerol-3-phosphate 3-phosphatidyltransferase synthesizes phosphatidylglycerophosphate (PGP). Sixth, phosphatidylglycerophosphatase and protein-tyrosine phosphatase dephosphorylates PGP to form phosphatidylglycerol (PG). Last, cardiolipin synthase catalyzes the synthesis of cardiolipin by transferring a phosphatidyl group from a second CDP-diacylglycerol to PG. It requires a divalent metal cation cofactor.